Biotin metabolism in Ehrlichia chaffeensis str. West Paces
Subsystem of 1249650.3 (emmamglass/ProbioticsAndWomensHealth), a genome-scale metabolic model of Ehrlichia chaffeensis str. West Paces. It holds 6 reactions and 7 genes.
The model file names no subsystems; reactions are grouped by the subsystem or pathway that their identifiers have in BiGG, VMH, KEGG or MetaCyc, so a group may be only a fragment of its pathway.
The model names genes by KEGG entries, such as echa:ECHHL_0835. These are probably homologs, not this organism's own genes.

1. 6-Carboxyhexanoyl-Coa:L-Alanine C-Carboxyhexanoyltransferase (Decarboxylating) (rxn02297_c), EC 2.3.1.47
   L-Alanine + Pimeloyl-CoA + H+ <=> 8-Amino-7-oxononanoate + CoA + CO2  (cytosol)
   Genes: echa:ECHHL_0835

2. 7,8-diaminonanoate transaminase (rxn27779_c), EC 2.6.1.62
   S-Adenosyl-L-methionine + 8-Amino-7-oxononanoate <=> S-Adenosyl-4-methylthio-2-oxobutanoate + 7-8-Diaminononanoate  (cytosol)
   Genes: ech:ECH_0666

3. 7,8-Diaminononanoate:carbon-dioxide cyclo-ligase (rxn27785_c), EC 6.3.3.3
   7-8-Diaminononanoate + ATP + CO2 => Dethiobiotin + ADP + Phosphate + 3 H+  (cytosol)
   Genes: ech:ECH_1110 or sgl:SG1466

4. S-Adenosyl-L-Methionine:Malonyl-Coa O-Methyltransferase (rxn16385_c), EC 2.1.1.197
   Malonyl-CoA + S-Adenosyl-L-methionine <=> Malonyl-CoA methyl ester + S-Adenosyl-homocysteine  (cytosol)
   Genes: ech:ECH_0035 or psal:PSLF89_480

5. Biotin:CoA ligase (AMP-forming) (rxn00792_c), EC 6.2.1.11, 6.3.4.10, 6.3.4.11
   BIOT + ATP => Biotinyl-5-AMP + PPi  (cytosol)
   Genes: echa:ECHHL_0752

6. Biotinyl-5'-AMP:apo-[carboxylase] ligase (AMP-forming) (rxn06864_c), EC 6.3.4.10, 6.3.4.11, 6.3.4.15
   Apo-[carboxylase] + Biotinyl-5-AMP <=> Holo-[carboxylase] + AMP + 2 H+  (cytosol)
   Genes: echa:ECHHL_0752